Cardiolipin Biosynthesis CL(10:0/i-15:0/i-20:0/23:0) (SMP0181633, PW183325)

Organism: Homo sapiens
Category: Metabolite Pathway / Metabolic

Description:
Cardiolipin (CL) is an important component of the inner mitochondrial membrane where it constitutes about 20% of the total lipid composition. It is essential for the optimal function of numerous enzymes that are involved in mitochondrial energy metabolism (Wikipedia). Cardiolipin biosynthesis occurs mainly in the mitochondria, but there also exists an alternative synthesis route for CDP-diacylglycerol that takes place in the endoplasmic reticulum. This second route may supplement this pathway. All membrane-localized enzymes are coloured dark green in the image. First, dihydroxyacetone phosphate (or glycerone phosphate) from glycolysis is used by the cytosolic enzyme glycerol-3-phosphate dehydrogenase [NAD(+)] to synthesize sn-glycerol 3-phosphate. Second, the mitochondrial outer membrane enzyme glycerol-3-phosphate acyltransferase esterifies an acyl-group to the sn-1 position of sn-glycerol 3-phosphate to form 1-acyl-sn-glycerol 3-phosphate (lysophosphatidic acid or LPA). Third, the enzyme 1-acyl-sn-glycerol-3-phosphate acyltransferase converts LPA into phosphatidic acid (PA or 1,2-diacyl-sn-glycerol 3-phosphate) by esterifying an acyl-group to the sn-2 position of the glycerol backbone. PA is then transferred to the inner mitochondrial membrane to continue cardiolipin synthesis. Fourth, magnesium-dependent phosphatidate cytidylyltransferase catalyzes the conversion of PA into CDP-diacylglycerol. Fifth, CDP-diacylglycerol--glycerol-3-phosphate 3-phosphatidyltransferase synthesizes phosphatidylglycerophosphate (PGP). Sixth, phosphatidylglycerophosphatase and protein-tyrosine phosphatase dephosphorylates PGP to form phosphatidylglycerol (PG). Last, cardiolipin synthase catalyzes the synthesis of cardiolipin by transferring a phosphatidyl group from a second CDP-diacylglycerol to PG. It requires a divalent metal cation cofactor.

References:
PMID 16678169, PMID 21173190, PMID 22409430, PMID 16460752, PMID 24549054, PMID 7772607, PMID 14702039, PMID 17974005